One subsystem of Mergem of  translated to metanetx (mergem v1.1.0) (natJimenez/eukaryo_methods), a genome-scale metabolic model of an organism or community that the file does not name: 4 reactions and 21 genes.

- ATP + dTMP => ADP + dTDP in the cytosol. thymidylate kinase, encoded by gp_EGV__NINE____FIVE____THREE____THREE____SEVEN______FOUR____SIX______ONE__ or gp_EGW__ZERO____ONE____TWO____FIVE____FIVE______FOUR____SIX______ONE__.
- dTDP + ATP => dTTP + ADP in the cytosol. nucleoside diphosphate kinase, encoded by gp_EGW__ZERO____FIVE____FOUR____SIX____SEVEN______FOUR____SIX______ONE__ or gp_EGW__ZERO____TWO____SIX____SIX____ZERO______FOUR____SIX______ONE__ or gp_EGV__NINE____EIGHT____EIGHT____FIVE____THREE______FOUR____SIX______ONE__ or gp_EGW__ZERO____FOUR____THREE____SIX____FIVE______FOUR____SIX______ONE__ or gp_EGV__NINE____NINE____SEVEN____FIVE____ONE______FOUR____SIX______ONE__ or gp_EGV__NINE____FIVE____ZERO____FIVE____TWO______FOUR____SIX______ONE__ or gp_EGW__ZERO____EIGHT____TWO____SIX____SEVEN______FOUR____SIX______ONE__ or gp_EGW__ZERO____EIGHT____TWO____SIX____EIGHT______FOUR____SIX______ONE__ or gp_EGW__ZERO____THREE____FOUR____SEVEN____SEVEN______FOUR____SIX______ONE__ or gp_EGW__ZERO____SIX____ZERO____SEVEN____EIGHT______FOUR____SIX______ONE__ or gp_EGW__ZERO____SEVEN____SIX____SEVEN____FOUR______FOUR____SIX______ONE__ or gp_EGV__NINE____EIGHT____SEVEN____FOUR____SEVEN______FOUR____SIX______ONE__ or gp_EGW__ZERO____TWO____ZERO____EIGHT____SEVEN______FOUR____SIX______ONE__ or gp_EGV__NINE____TWO____ONE____FOUR____TWO______FOUR____SIX______ONE__ or gp_EGV__NINE____THREE____FIVE____EIGHT____EIGHT______FOUR____SIX______ONE__ or gp_EGW__ONE____ONE____TWO____SIX____ONE______FOUR____SIX______ONE__ or gp_EGW__ONE____THREE____NINE____THREE____THREE______FOUR____SIX______ONE__ or gp_EGW__ZERO____FOUR____FOUR____TWO____FIVE______FOUR____SIX______ONE__ or gp_EGW__ONE____ONE____ZERO____ZERO____NINE______FOUR____SIX______ONE__ or gp_EGW__ZERO____ONE____TWO____FIVE____FIVE______FOUR____SIX______ONE__.
- ATP + dCMP => ADP + dCDP in the cytosol. cytidylate kinase, encoded by gp_EGW__ONE____THREE____NINE____THREE____THREE______FOUR____SIX______ONE__ or gp_EGW__ZERO____FIVE____FOUR____SIX____SEVEN______FOUR____SIX______ONE__ or gp_EGW__ZERO____TWO____SIX____SIX____ZERO______FOUR____SIX______ONE__ or gp_EGV__NINE____THREE____FIVE____EIGHT____EIGHT______FOUR____SIX______ONE__ or gp_EGW__ZERO____ONE____TWO____FIVE____FIVE______FOUR____SIX______ONE__.
- dCDP + ATP => dCTP + ADP in the cytosol. dCDP kinase, encoded by gp_EGW__ZERO____FIVE____FOUR____SIX____SEVEN______FOUR____SIX______ONE__ or gp_EGW__ZERO____TWO____SIX____SIX____ZERO______FOUR____SIX______ONE__ or gp_EGV__NINE____EIGHT____EIGHT____FIVE____THREE______FOUR____SIX______ONE__ or gp_EGW__ZERO____FOUR____THREE____SIX____FIVE______FOUR____SIX______ONE__ or gp_EGV__NINE____NINE____SEVEN____FIVE____ONE______FOUR____SIX______ONE__ or gp_EGV__NINE____FIVE____ZERO____FIVE____TWO______FOUR____SIX______ONE__ or gp_EGW__ZERO____THREE____FOUR____SEVEN____SEVEN______FOUR____SIX______ONE__ or gp_EGW__ZERO____EIGHT____TWO____SIX____EIGHT______FOUR____SIX______ONE__ or gp_EGW__ZERO____EIGHT____TWO____SIX____SEVEN______FOUR____SIX______ONE__ or gp_EGW__ZERO____SIX____ZERO____SEVEN____EIGHT______FOUR____SIX______ONE__ or gp_EGW__ZERO____SEVEN____SIX____SEVEN____FOUR______FOUR____SIX______ONE__ or gp_EGV__NINE____EIGHT____SEVEN____FOUR____SEVEN______FOUR____SIX______ONE__ or gp_EGW__ZERO____TWO____ZERO____EIGHT____SEVEN______FOUR____SIX______ONE__ or gp_EGV__NINE____THREE____FIVE____EIGHT____EIGHT______FOUR____SIX______ONE__ or gp_EGV__NINE____TWO____ONE____FOUR____TWO______FOUR____SIX______ONE__ or gp_EGW__ONE____ONE____TWO____SIX____ONE______FOUR____SIX______ONE__ or gp_EGW__ONE____THREE____NINE____THREE____THREE______FOUR____SIX______ONE__ or gp_EGW__ZERO____FOUR____FOUR____TWO____FIVE______FOUR____SIX______ONE__ or gp_EGW__ONE____ONE____ZERO____ZERO____NINE______FOUR____SIX______ONE__ or gp_EGW__ZERO____ONE____TWO____FIVE____FIVE______FOUR____SIX______ONE__.

Subsystem: pyrimidine deoxyribonucleotide phosphorylation